Lactobacillus ruminis ATCC 25644 (Tjmoutinho/Lactobacillus): Methane metabolism
Organism: Ligilactobacillus ruminis ATCC 25644
3 reactions and 5 genes.
The model file names no subsystems; reactions are grouped by the subsystem or pathway that their identifiers have in BiGG, VMH, KEGG or MetaCyc, so a group may be only a fragment of its pathway.

1. ATP:D-fructose-6-phosphate 1-phosphotransferase (rxn00545_c), EC 2.7.1.11
   ATP + D-fructose-6-phosphate ⇌ ADP + H+ + D-fructose-1,6-bisphosphate  (cytosol)
   Genes: 525362_._12_._peg_._466 or (525362_._12_._peg_._1108 or 525362_._12_._peg_._892)

2. D-Fructose-1,6-bisphosphate 1-phosphohydrolase (rxn00549_c), EC 3.1.3.11
   H2O + D-fructose-1,6-bisphosphate → Phosphate + D-fructose-6-phosphate  (cytosol)
   Genes: 525362_._12_._peg_._1925

3. D-fructose-1,6-bisphosphate D-glyceraldehyde-3-phosphate-lyase (glycerone-phosphate-forming) (rxn00786_c), EC 4.1.2.13
   D-fructose-1,6-bisphosphate ⇌ Glycerone-phosphate + Glyceraldehyde3-phosphate  (cytosol)
   Genes: 525362_._12_._peg_._1794